Aminosugar metabolism in an organism or community that the file does not name
Subsystem of MegaModel for ASV06060;seqs=263;samples=10 from 1 members (ModelSEED/MicrobiomeNotebooks), a genome-scale metabolic model of an organism or community that the file does not name. It holds 3 reactions and 4 genes.
The model file names no subsystems; reactions are grouped by the subsystem or pathway that their identifiers have in BiGG, VMH, KEGG or MetaCyc, so a group may be only a fragment of its pathway.

1. beta-1,4-N-acetylmannosaminyltransferase (UACMAMAT), EC 2.4.1.187
   UDP-N-acetyl-D-mannosamine + Undecaprenyl diphospho N-acetyl-glucosamine <-> N-Acetyl-beta-D-mannosaminyl-1,4-N-acetyl-D- glucosaminyldiphosphoundecaprenol + proton + UDP  (cytosol)
   Genes: BN1242_RS07960
   MetaNetX MNXR71097

2. UDP-N-acetyl-D-glucosamine 2-epimerase (Hydrolysis) (UAG2EMA), EC 3.2.1.183, 5.1.3.14, 5.1.3.7
   Water + UDP-N-acetyl-alpha-D-glucosamine(2-) <-> N-acetyl-D-mannosamine + proton + UDP  (cytosol)
   Genes: BN1242_RS04560
   KEGG R00414; MetaNetX MNXR105025

3. UDP-N-acetylglucosamine 1-carboxyvinyltransferase (EC 2.5.1.7) (UAGCVT_r)
   Phosphoenolpyruvate + UDP-N-acetyl-alpha-D-glucosamine(2-) <-> UDP-N-acetyl-3-O-(1-carboxyvinyl)-D-glucosamine + hydrogenphosphate  (cytosol)
   Genes: BN1242_RS04005 or BN1242_RS03805
   MetaNetX MNXR55980

Genes: BN1242_RS07960, BN1242_RS04560, BN1242_RS04005, BN1242_RS03805